One subsystem of 2702.178 (emmamglass/Gardnerella_Pangenome), a genome-scale metabolic model of Gardnerella vaginalis: 38 reactions and 56 genes.
The model file names no subsystems; reactions are grouped by the subsystem or pathway that their identifiers have in BiGG, VMH, KEGG or MetaCyc, so a group may be only a fragment of its pathway.
The model names genes by KEGG entries, such as gvg:HMPREF0421_21258. These are probably homologs, not this organism's own genes.

1. UTP:RNA uridylyltransferase, EC 2.7.7.48, 2.7.7.52, 2.7.7.6
   PPi => UTP  (cytosol)
   Genes: gvg:HMPREF0421_21258 or gvh:HMPREF9231_0803 or gvg:HMPREF0421_21209 or gvh:HMPREF9231_0331

2. CTP synthase, EC 6.3.4.2
   H2O + ATP + L-Glutamine + UTP => ADP + Phosphate + L-Glutamate + CTP + 2 H+  (cytosol)
   Genes: gvg:HMPREF0421_21084

3. CTP aminohydrolase, EC 3.5.4.13
   H2O + CTP + H+ <=> NH3 + UTP  (cytosol)
   Genes: gvg:HMPREF0421_20194

4. Utp:Ammonia Ligase (Adp-Forming), EC 6.3.4.2
   ATP + NH3 + UTP => ADP + Phosphate + CTP + 2 H+  (cytosol)
   Genes: gvg:HMPREF0421_21084

5. Ctp:Rna Cytidylyltransferase (Dna-Directed), EC 2.7.7.48, 2.7.7.6
   PPi => CTP  (cytosol)
   Genes: gvg:HMPREF0421_21258 or gvh:HMPREF9231_0803 or gvg:HMPREF0421_21209 or gvh:HMPREF9231_0331

6. Deoxycytidine Triphosphate:Dna Deoxynucleotidyltransferase (Dna-Directed), EC 2.7.7.7
   PPi => dCTP  (cytosol)
   Genes: gvh:HMPREF9231_0826 or sphd:HY78_02190 or gvh:HMPREF9231_1282 or gvh:HMPREF9231_0991 or brm:Bmur_2247 or gvh:HMPREF9231_0002 or hho:HydHO_0530 or lsj:LSJ_0813c or pcar:PC2016_2069 or gvg:HMPREF0421_21184 or gvh:HMPREF9231_1326 or hcv:FTV88_1571 or sti:Sthe_0940 or gvg:HMPREF0421_20519

7. Dctp Deaminase, EC 3.5.4.13
   H2O + H+ + dCTP <=> NH3 + dUTP  (cytosol)
   Genes: gvg:HMPREF0421_20194

8. Dutp Pyrophosphatase, EC 3.6.1.19, 3.6.1.23
   dUTP + H2O => dUMP + PPi + 2 H+  (cytosol)
   Genes: gvh:HMPREF9231_1158 or cst:CLOST_0588 or gvg:HMPREF0421_20624 or hadh:FRZ61_49710 or htq:FRZ44_51300

9. 5'-Nucleotidase (Dump), EC 3.1.3.5
   H2O + dUMP => Phosphate + Deoxyuridine  (cytosol)
   Genes: bih:BIP78_1623

10. deoxyuridine:orthophosphate 2-deoxy-D-ribosyltransferase, EC 2.4.2.1, 2.4.2.23, 2.4.2.3
   Deoxyuridine + Phosphate <=> deoxyribose-1-phosphate + Uracil  (cytosol)
   Genes: atm:ANT_25940

11. UMP diphosphorylase, EC 2.4.2.9
   Uracil + PRPP => UMP + PPi + H+  (cytosol)
   Genes: gvg:HMPREF0421_20089

12. Ump Kinase, EC 2.7.4.14, 2.7.4.22, 2.7.4.4
   ATP + H+ + UMP <=> ADP + UDP  (cytosol)
   Genes: oek:FFI11_013145 or gvg:HMPREF0421_20809

13. Rxnqt-4150, EC 3.1.3.5
   H2O + UMP => Phosphate + Uridine  (cytosol)
   Genes: bih:BIP78_1623

14. Uridine:Phosphate Alpha-D-Ribosyltransferase, EC 2.4.2.2, 2.4.2.3
   Uridine + Phosphate <=> Uracil + Ribose 1-phosphate  (cytosol)
   Genes: atm:ANT_25940

15. ATP:dUMP phosphotransferase, EC 2.7.4.4, 2.7.4.9
   ATP + H+ + dUMP <=> ADP + dUDP  (cytosol)
   Genes: gvg:HMPREF0421_20269

16. 2'-Deoxyuridine 5'-diphosphate:oxidized-thioredoxin, EC 1.17.4.1
   UDP + trdrd <=> dUDP + trdox + H2O  (cytosol)
   Genes: gva:HMPREF0424_0176 or mev:Metev_0772 or gvg:HMPREF0421_21332 or jpo:G7058_09485

17. 2'-Deoxycytidine diphosphate:oxidized-thioredoxin 2'-oxidoreductase, EC 1.17.4.1
   CDP + trdrd <=> dCDP + H2O + trdox  (cytosol)
   Genes: gva:HMPREF0424_0176 or mev:Metev_0772 or gvg:HMPREF0421_21332 or jpo:G7058_09485

18. Cytidylate Kinase, EC 2.7.4.14, 2.7.4.25
   dCMP + ATP + H+ <=> ADP + dCDP  (cytosol)
   Genes: oek:FFI11_013145

19. Thioredoxin Reductase (Nadph), EC 1.6.4.5, 1.8.1.9
   NADPH + H+ + trdox <=> NADP + trdrd  (cytosol)
   Genes: gvg:HMPREF0421_20118 or tvo:TVG1183005 or nou:Natoc_1353 or cmr:Cycma_1744 or tsm:ASU32_13775

20. 5,10-Methylenetetrahydrofolate:dUMP C-methyltransferase, EC 2.1.1.45
   5-10-Methylenetetrahydrofolate + dUMP => dTMP + Dihydrofolate  (cytosol)
   Genes: gvg:HMPREF0421_20547

21. 5'-nucleotidase (dTMP), EC 3.1.3.35, 3.1.3.5
   dTMP + H2O => Thymidine + Phosphate  (cytosol)
   Genes: bih:BIP78_1623

22. Thymidylate Kinase, EC 2.7.4.12, 2.7.4.13, 2.7.4.9
   ATP + H+ + dTMP <=> dTDP + ADP  (cytosol)
   Genes: gvg:HMPREF0421_20269

23. Deoxythymidine Triphosphate:Dna Deoxynucleotidyltransferase (Dna-Directed), EC 2.7.7.7
   PPi => TTP  (cytosol)
   Genes: gvh:HMPREF9231_0826 or sphd:HY78_02190 or gvh:HMPREF9231_1282 or gvh:HMPREF9231_0991 or brm:Bmur_2247 or gvh:HMPREF9231_0002 or hho:HydHO_0530 or lsj:LSJ_0813c or pcar:PC2016_2069 or gvg:HMPREF0421_21184 or gvh:HMPREF9231_1326 or hcv:FTV88_1571 or sti:Sthe_0940 or gvg:HMPREF0421_20519

24. P1,P4-Bis(5'-Uridyl)-Tetraphosphate Uridylohydrolase, EC 3.6.1.17
   UppppU + H2O => UTP + H+ + UMP  (cytosol)
   Genes: pas:Pars_2202

25. ODCase, EC 4.1.1.23
   Orotidylic acid + H+ => CO2 + UMP  (cytosol)
   Genes: gvh:HMPREF9231_0814 or gvg:HMPREF0421_20759

26. ATP:pseudouridine 5'-phosphotransferase, EC 2.7.1.83
   Pseudouridine + ATP <=> Pseudouridine 5'-phosphate + ADP + H+  (cytosol)
   Genes: gvg:HMPREF0421_21148

27. OPRT, EC 2.4.2.10
   PPi + H+ + Orotidylic acid <=> PRPP + Orotate  (cytosol)
   Genes: bla:BLA_0674 or gvg:HMPREF0421_20753

28. (S)-Dihydroorotate:Nad+ Oxidoreductase, EC 1.3.1.14, 1.3.3.2
   S-Dihydroorotate + NAD <=> Orotate + NADH + H+  (cytosol)
   Genes: gvg:HMPREF0421_20752

29. (S)-dihydroorotate:quinone oxidoreductase, EC 1.3.5.2
   Chinone + S-Dihydroorotate <=> Quinol + Orotate  (cytosol)
   Genes: gvh:HMPREF9231_1161

30. CARBPSYN-RXN, EC 6.3.5.5
   H2O + 2 ATP + L-Glutamine + H2CO3 => Carbamoylphosphate + 2 ADP + Phosphate + L-Glutamate + 2 H+  (cytosol)
   Genes: gvh:HMPREF9231_0806 or gvh:HMPREF9231_0807 or haxi:HAALTHF_04080n

31. ASPCARBTRANS-RXN, EC 2.1.3.2
   L-Aspartate + Carbamoylphosphate => Phosphate + H+ + N-Carbamoyl-L-aspartate  (cytosol)
   Genes: gvg:HMPREF0421_20748

32. Dihydroorotase, EC 3.5.2.3
   N-Carbamoyl-L-aspartate + H+ <=> H2O + S-Dihydroorotate  (cytosol)
   Genes: gvg:HMPREF0421_20749

33. Polyribonucleotide:Phosphate Uridylyltransferase, EC 2.7.7.8
   Phosphate => UDP  (cytosol)
   Genes: gvg:HMPREF0421_20335

34. Polyribonucleotide:Phosphate Cytidylyltransferase, EC 2.7.7.8
   Phosphate => CDP  (cytosol)
   Genes: gvg:HMPREF0421_20335

35. Cytidylate Kinase, EC 2.7.4.14, 2.7.4.25
   ATP + CMP + H+ <=> ADP + CDP  (cytosol)
   Genes: oek:FFI11_013145

36. Cytidine-5'-Monophosphate Phosphoribohydrolase, EC 3.2.2.10
   H2O + CMP <=> Cytosine + alpha-D-Ribose 5-phosphate  (cytosol)
   Genes: prag:EKN56_03970

37. 5'-Nucleotidase (Dcmp), EC 3.1.3.-, 3.1.3.5
   H2O + dCMP => Deoxycytidine + Phosphate  (cytosol)
   Genes: bih:BIP78_1623

38. Cytidine-5'-Monophosphate Phosphohydrolase, EC 3.1.3.5, 3.1.3.91
   H2O + CMP => Cytidine + Phosphate  (cytosol)
   Genes: bih:BIP78_1623

Genes: gva:HMPREF0424_0176, mev:Metev_0772, gvg:HMPREF0421_21332, jpo:G7058_09485, gvg:HMPREF0421_20089, gvg:HMPREF0421_21258, gvh:HMPREF9231_0803, gvg:HMPREF0421_21209, gvh:HMPREF9231_0331, gvh:HMPREF9231_1158, cst:CLOST_0588, gvg:HMPREF0421_20624, hadh:FRZ61_49710, htq:FRZ44_51300, gvg:HMPREF0421_20752, atm:ANT_25940, gvh:HMPREF9231_0826, sphd:HY78_02190, gvh:HMPREF9231_1282, gvh:HMPREF9231_0991, brm:Bmur_2247, gvh:HMPREF9231_0002, hho:HydHO_0530, lsj:LSJ_0813c, pcar:PC2016_2069, gvg:HMPREF0421_21184, gvh:HMPREF9231_1326, hcv:FTV88_1571, sti:Sthe_0940, gvg:HMPREF0421_20519, pas:Pars_2202, gvg:HMPREF0421_20118, tvo:TVG1183005, nou:Natoc_1353, cmr:Cycma_1744, tsm:ASU32_13775, gvg:HMPREF0421_20749, gvh:HMPREF9231_0814, gvg:HMPREF0421_20759, gvg:HMPREF0421_21148, bla:BLA_0674, gvg:HMPREF0421_20753, gvh:HMPREF9231_0806, gvh:HMPREF9231_0807, haxi:HAALTHF_04080n, gvg:HMPREF0421_21084, gvg:HMPREF0421_20335, prag:EKN56_03970, oek:FFI11_013145, gvg:HMPREF0421_20809, gvg:HMPREF0421_20748, gvg:HMPREF0421_20194, bih:BIP78_1623, gvg:HMPREF0421_20269, gvh:HMPREF9231_1161, gvg:HMPREF0421_20547

Subsystem: Pyrimidine metabolism